# Cardiolipin Biosynthesis CL(14:0/16:1(9Z)/18:3(6Z,9Z,12Z)/20:3(5Z,8Z,11Z)) (SMP0082957, PW083975)

Organism: Caenorhabditis elegans
Category: Metabolic

## Description
Cardiolipin (CL) is an important component of the inner mitochondrial membrane where it constitutes about 20% of the total lipid composition. It is essential for the optimal function of numerous enzymes that are involved in mitochondrial energy metabolism (Wikipedia). Cardiolipin biosynthesis occurs mainly in the mitochondria, but there also exists an alternative synthesis route for CDP-diacylglycerol that takes place in the endoplasmic reticulum. This second route may supplement this pathway. All membrane-localized enzymes are coloured dark green in the image. First, dihydroxyacetone phosphate (or glycerone phosphate) from glycolysis is used by the cytosolic enzyme glycerol-3-phosphate dehydrogenase [NAD(+)] to synthesize sn-glycerol 3-phosphate. Second, the mitochondrial outer membrane enzyme glycerol-3-phosphate acyltransferase esterifies an acyl-group to the sn-1 position of sn-glycerol 3-phosphate to form 1-acyl-sn-glycerol 3-phosphate (lysophosphatidic acid or LPA). Third, the enzyme 1-acyl-sn-glycerol-3-phosphate acyltransferase converts LPA into phosphatidic acid (PA or 1,2-diacyl-sn-glycerol 3-phosphate) by esterifying an acyl-group to the sn-2 position of the glycerol backbone. PA is then transferred to the inner mitochondrial membrane to continue cardiolipin synthesis. Fourth, magnesium-dependent phosphatidate cytidylyltransferase catalyzes the conversion of PA into CDP-diacylglycerol. Fifth, CDP-diacylglycerol--glycerol-3-phosphate 3-phosphatidyltransferase synthesizes phosphatidylglycerophosphate (PGP). Sixth, phosphatidylglycerophosphatase and protein-tyrosine phosphatase dephosphorylates PGP to form phosphatidylglycerol (PG). Last, cardiolipin synthase catalyzes the synthesis of cardiolipin by transferring a phosphatidyl group from a second CDP-diacylglycerol to PG.

## Reactions
1. NADH + Dihydroxyacetone phosphate + Hydrogen Ion => NAD + Glycerol 3-phosphate; enzyme: Glycerol-3-phosphate dehydrogenase [NAD(+)], cytoplasmic (gpdh-2)
2. Tetradecanoyl-CoA + Glycerol 3-phosphate => Coenzyme A + LPA(14:0/0:0); enzyme: Probable glycerol-3-phosphate acyltransferase, mitochondrial (acl-6)
3. LPA(14:0/0:0) + Palmitoleyl-CoA => Coenzyme A + PA(14:0/16:1(9Z)); enzyme: Putative 1-acyl-sn-glycerol-3-phosphate acyltransferase acl-1 (acl-1)
4. Transport: PA(14:0/16:1(9Z)) [Mitochondrial Outer Membrane] => PA(14:0/16:1(9Z)) [Mitochondrial Inner Membrane]
5. Cytidine triphosphate + PA(14:0/16:1(9Z)) => CDP-DG(14:0/16:1(9Z)) + Pyrophosphate; enzyme: Phosphatidate cytidylyltransferase (cdgs-1); EC 2.7.7.41
6. CDP-DG(14:0/16:1(9Z)) + Glycerol 3-phosphate => Cytidine monophosphate + PGP(14:0/16:1(9Z)); enzyme: CDP-diacylglycerol--glycerol-3-phosphate 3-phosphatidyltransferase (pgs-1); EC 2.7.8.5
7. Water + PGP(14:0/16:1(9Z)) => PG(14:0/16:1(9Z)) + Phosphate; enzyme: Uncharacterized protein (F13D11.3)
8. PG(14:0/16:1(9Z)) + CDP-DG(18:3(6Z,9Z,12Z)/20:3(5Z,8Z,11Z)) => Cytidine monophosphate + CL(14:0/16:1(9Z)/18:3(6Z,9Z,12Z)/20:3(5Z,8Z,11Z)); enzyme: Probable cardiolipin synthase (CMP-forming) (crls-1)

## Linked pathways
Glycolysis via Dihydroxyacetone phosphate

## Proteins
Probable glycerol-3-phosphate dehydrogenase 2 (gpdh-2, P34517); Probable cardiolipin synthase (CMP-forming) (crls-1, O01916); Uncharacterized protein (F13D11.3, Q19388); CDP-diacylglycerol--glycerol-3-phosphate 3-phosphatidyltransferase (pgs-1, Q9BL79); Phosphatidate cytidylyltransferase (cdgs-1, P53439); Putative 1-acyl-sn-glycerol-3-phosphate acyltransferase acl-1 (acl-1, Q93841); Probable glycerol-3-phosphate acyltransferase, mitochondrial (acl-6, Q22949)

## Metabolites
CDP-DG(14:0/16:1(9Z)); CDP-DG(18:3(6Z,9Z,12Z)/20:3(5Z,8Z,11Z)); CL(14:0/16:1(9Z)/18:3(6Z,9Z,12Z)/20:3(5Z,8Z,11Z)); Coenzyme A; Cytidine monophosphate; Cytidine triphosphate; Dihydroxyacetone phosphate; Glycerol 3-phosphate; Hydrogen Ion; LPA(14:0/0:0); NAD; NADH; PA(14:0/16:1(9Z)); PG(14:0/16:1(9Z)); PGP(14:0/16:1(9Z)); Palmitoleyl-CoA; Phosphate; Pyrophosphate; Tetradecanoyl-CoA; Water